Complex Alcohol Metabolism in an organism or community that the file does not name
Subsystem of GintestinalisAssemblageEP15 (maureencarey/paradigm), a genome-scale metabolic model of an organism or community that the file does not name. It holds 6 reactions and 2 genes.
The model file names no subsystems; reactions are grouped by the subsystem or pathway that their identifiers have in BiGG, VMH, KEGG or MetaCyc, so a group may be only a fragment of its pathway.

1. Aldehyde dehydrogenase  isobutyl alcohol  NAD (ALCD23xi), EC 1.1.1.1
   2 methylpropanal + H+ + NADH => Isobutyl alcohol + NAD+  (cytoplasm)
   Genes: GLP15_2750-t26_1-p1

2. Aldehyde dehydrogenase  tryptophol  NAD (ALCD26xi), EC 1.1.1.190
   H+ + Indole 3 acetaldehyde + NADH => Indole 3 ethanol + NAD+  (cytoplasm)
   Genes: GLP15_2750-t26_1-p1

3. Aldehyde dehydrogenase  2 methylbutanol  NAD (ALCD22xi), EC 1.1.1.1
   2 methylbutyraldehyde + H+ + NADH => 2 methyl 1 butanol + NAD+  (cytoplasm)
   Genes: GLP15_2750-t26_1-p1

4. Aldehyde dehydrogenase  2 methylbutanol  NADP (ALCD22yi), EC 1.1.1.2, 1.1.1.21
   2 methylbutyraldehyde + H+ + NADPH => 2 methyl 1 butanol + NADP+  (cytoplasm)
   Genes: GLP15_1649-t26_1-p1

5. Aldehyde dehydrogenase  isoamyl alcohol  NAD (ALCD24xi), EC 1.1.1.1, 1.1.1.265
   3 Methylbutanal + H+ + NADH => Isoamyl alcohol + NAD+  (cytoplasm)
   Genes: GLP15_2750-t26_1-p1

6. Aldehyde dehydrogenase  2 phenylethanol  NAD (ALCD25xi), EC 1.1.1.1, 1.1.1.90
   H+ + NADH + Phenylacetaldehyde => 2 phenylethanol + NAD+  (cytoplasm)
   Genes: GLP15_2750-t26_1-p1

Genes: GLP15_2750-t26_1-p1, GLP15_1649-t26_1-p1